AGORA2 Staphylococcus epidermidis M0881: Starch and sucrose metabolism
Organism: Staphylococcus epidermidis M0881
12 reactions and 5 genes.

1. Maltodextrin glucosidase (dextrin), EC 3.2.1.20
   Dextrin + 5 H2O => 6 D-glucose  (cytosol)
   Genes: EQW00_RS06725

2. Sucrose:sucrose 1F-beta-D-fructosyltransferase
   2 Sucrose <=> 1F-beta-D-Fructosylsucrose + D-glucose  (cytosol)
   Genes: EQW00_RS04735 or B467_RS05680

3. beta-fructofuranosidase, EC 3.2.1.26
   H2O + Sucrose 6-phosphate => D-Fructose + D-Glucose 6-phosphate  (cytosol)

4. 3 phospho D glyceroyl phosphate alpha D glucose 1 phosphate 6 phosphotransferase
   3-Phospho-D-glyceroyl phosphate + D-Glucose 1-phosphate <=> 3-Phospho-D-glycerate + Alpha-D-Glucose 1,6-bisphosphate  (cytosol)
   Genes: B467_RS06720

5. Isomaltose 6-alpha-D-glucanohydrolase, EC 3.2.1.10
   H2O + Isomaltose, Brachiose => 2 D-glucose  (cytosol)
   Genes: EQW00_RS06725

6. maltose-6-phosphate hydrolase, EC 3.2.1.122
   H2O + Maltose 6-phosphate => D-Glucose 6-phosphate + D-glucose  (cytosol)

7. Maltodextrin glucosidase (maltoheptaose), EC 3.2.1.1
   H2O + maltoheptaose => D-glucose + Maltohexaose  (cytosol)
   Genes: EQW00_RS06725

8. Maltodextrin glucosidase (maltohexaose), EC 3.2.1.1
   H2O + Maltohexaose => D-glucose + maltopentaose  (cytosol)
   Genes: EQW00_RS06725

9. Maltodextrin glucosidase (maltopentaose), EC 3.2.1.1
   H2O + maltopentaose => D-glucose + Maltotetraose  (cytosol)
   Genes: EQW00_RS06725

10. Maltodextrin glucosidase (maltotetraose), EC 3.2.1.1
   H2O + Maltotetraose => D-glucose + maltotriose  (cytosol)
   Genes: EQW00_RS06725

11. Maltodextrin Glucosidase (Maltotriose), EC 3.2.1.20
   H2O + maltotriose => D-glucose + Maltose  (cytosol)
   Genes: EQW00_RS06725

12. Alpha-Glucosidase, EC 3.2.1.20
   H2O + Maltose => 2 D-glucose  (cytosol)
   Genes: EQW00_RS06725 or B467_RS07595